L_lactis_3A (DriesClose/Validation-PaRMMoSaHN): Reactions with no subsystem (part 1 of 2)
Organism: an organism or community that the file does not name
340 reactions and 107 genes.

1. trehalose transport via PEP:Pyr PTS (rxn02005_c0)
   Phosphoenolpyruvate [cytosol] + TRHL [extracellular space] -> Pyruvate [cytosol] + Trehalose 6-phosphate [cytosol]
   Genes: EABAIN_03520

2. pyruvate reversible transport via proton symport (rxn05469_c0)
   H+ [extracellular space] + Pyruvate [extracellular space] <-> H+ [cytosol] + Pyruvate [cytosol]
   Genes: EABAIN_02250

3. L-ascorbate transport via PEP:Pyr PTS (periplasm) (rxn08158_c0)
   Phosphoenolpyruvate [cytosol] + L-Ascorbate [extracellular space] <-> Pyruvate [cytosol] + L-Ascorbate 6-phosphate [cytosol]
   Genes: EABAIN_08760

4. ATP phosphohydrolase (polar-amino-acid-importing) (rxn05146_c0), EC 3.6.3.21
   H2O [cytosol] + ATP [cytosol] + L-Glutamate [extracellular space] -> Phosphate [cytosol] + H+ [cytosol] + ADP [cytosol] + L-Glutamate [cytosol]
   Genes: EABAIN_09600 or EABAIN_09605 or EABAIN_09790

5. GLUt2 (rxn05297_c0)
   L-Glutamate [extracellular space] + H+ [extracellular space] <-> H+ [cytosol] + L-Glutamate [cytosol]
   Genes: EABAIN_05940 or EABAIN_12060

6. Na+/glutamate symport (rxn05298_c0)
   L-Glutamate [extracellular space] + Na+ [extracellular space] <-> L-Glutamate [cytosol] + Na+ [cytosol]
   Genes: EABAIN_05940 or EABAIN_12060

7. Bacterial Gram-positive biomass reaction (bio1)
   36.5027 H2O + 0.0051655 TPP + 0.0051655 Riboflavin + 0.00729445 Fe2+ + 0.00729445 fe3 + 41.3099 ATP + 0.0051655 NAD + 0.302882 L-Glutamate + 0.302882 L-Glutamine + 0.0051655 GSH + 0.0051655 NADP + 0.0051655 CoA + 0.0434227 UTP + 0.0051655 FAD + 0.0051655 Pyridoxal phosphate + 0.131708 L-Methionine + 0.0051655 S-Adenosyl-L-methionine + 0.25153 L-Serine + 0.310489 L-Alanine + 0.065235 GTP + 0.172124 L-Aspartate + 0.475006 Glycine + 0.37563 L-Lysine + 0.172124 L-Asparagine + 0.00729445 Sulfate + 0.224427 L-Arginine + 0.0401912 CTP + 0.063239 L-Tryptophan + 0.204457 L-Phenylalanine + 0.128855 L-Tyrosine + 0.0660919 L-Cysteine + 0.0051655 Tetrahydrofolate + 0.0051655 10-Formyltetrahydrofolate + 0.0051655 5-Methyltetrahydrofolate + 0.216819 L-Threonine + 0.403208 L-Leucine + 0.0142772 dATP + 0.0051655 Putrescine + 0.0950963 L-Histidine + 0.357086 L-Valine + 0.186864 L-Proline + 0.0277901 dGTP + 0.0142772 TTP + 0.313818 L-Isoleucine + 0.0277901 dCTP + 0.00189232 Bactoprenyl diphosphate + 0.0051655 Heme + 0.00729445 Mn2+ + 0.00729445 Zn2+ + 0.00729445 Co2+ + 0.0051655 Spermidine + 0.0051655 ACP + 0.00729445 Ca2+ + 0.00729445 Cu2+ + 0.00729445 K+ + 0.00729445 Cl- + 0.00729445 Mg + 0.00868943 Phosphatidylglycerol dioctadecanoyl + 0.00189232 glycerol teichoic acid (n=45), linked, unsubstituted + 0.00189232 glycerol teichoic acid (n=45), linked, glucose substituted + 0.00189232 glycerol teichoic acid (n=45), linked, D-ala substituted + 0.00868943 Diisoheptadecanoylphosphatidylglycerol + 0.00868943 Dianteisoheptadecanoylphosphatidylglycerol + 0.0051655 Calomide + 0.0051655 Siroheme + 0.00868943 Stearoylcardiolipin (B. subtilis) + 0.00868943 Isoheptadecanoylcardiolipin (B. subtilis) + 0.00868943 Anteisoheptadecanoylcardiolipin (B. subtilis) + 0.00868943 phosphatidylethanolamine dioctadecanoyl + 0.00868943 Dianteisoheptadecanoylphosphatidylethanolamine + 0.00868943 Diisoheptadecanoylphosphatidylethanolamine + 0.00189232 tcam + 0.00189232 Peptidoglycan polymer (n subunits) + 0.00189232 Stearoyllipoteichoic acid (n=24), linked, unsubstituted + 0.00189232 Isoheptadecanoyllipoteichoic acid (n=24), linked, unsubstituted + 0.00189232 Anteisoheptadecanoyllipoteichoic acid (n=24), linked, unsubstituted + 0.00189232 Stearoyllipoteichoic acid (n=24), linked, glucose substituted + 0.00189232 Isoheptadecanoyllipoteichoic acid (n=24), linked, glucose substituted + 0.00189232 Anteisoheptadecanoyllipoteichoic acid (n=24), linked, glucose substituted + 0.00189232 Stearoyllipoteichoic acid (n=24), linked, N-acetyl-D-glucosamine + 0.00189232 Isoheptadecanoyllipoteichoic acid (n=24), linked, N-acetyl-D-glucosamine + 0.00189232 Anteisoheptadecanoyllipoteichoic acid (n=24), linked, N-acetyl-D-glucosamine + 0.00189232 Stearoyllipoteichoic acid (n=24), linked, D-alanine substituted + 0.00189232 Isoheptadecanoyllipoteichoic acid (n=24), linked, D-alanine substituted + 0.00189232 Anteisoheptadecanoyllipoteichoic acid (n=24), linked, D-alanine substituted -> 0.285899 PPi + 41.2497 Phosphate + 41.257 H+ + 41.257 ADP + 0.0051655 apo-ACP + 0.00756929 Peptidoglycan polymer (n-1 subunits) + 0.0051655 Dimethylbenzimidazole + 0.0051655 Cobinamide + Biomass  (cytosol)

8. Nicotinate-nucleotide:dimethylbenzimidazole phospho-D-ribosyltransferase (rxn02897_c0), EC 2.4.2.21
   Nicotinate ribonucleotide + Dimethylbenzimidazole <-> H+ + Niacin + alpha-Ribazole 5'-phosphate  (cytosol)

9. Nicotinic acid transport via proton symport (periplasm) (rxn12806_c0)
   H+ [extracellular space] + Niacin [extracellular space] <-> H+ [cytosol] + Niacin [cytosol]
   Genes: EABAIN_06190

10. alpha-ribazole 5-phosphate phosphatase (rxn03150_c0), EC 3.1.3.73
   H2O + alpha-Ribazole 5'-phosphate -> Phosphate + alpha-Ribazole  (cytosol)

11. Adenosylcobalamin 5'-phosphate synthase (rxn03538_c0), EC 2.7.8.26
   alpha-Ribazole + Adenosylcobinamide-GDP <-> H+ + GMP + Calomide  (cytosol)

12. ATP:cobinamide Cobeta-adenosyltransferase (rxn05029_c0), EC 2.5.1.17
   ATP + Cobinamide <-> Triphosphate + Adenosyl cobinamide  (cytosol)

13. Adenosyl cobinamide kinase (rxn03536_c0), EC 2.7.1.156
   ATP + Adenosyl cobinamide -> H+ + ADP + Adenosyl cobinamide phosphate  (cytosol)

14. Adenosyl cobinamide phosphate guanyltransferase (rxn03537_c0), EC 2.7.7.62
   GTP + Adenosyl cobinamide phosphate <-> PPi + Adenosylcobinamide-GDP  (cytosol)

15. Peptidoglycan subunit synthesis (rxn10199_c0)
   Undecaprenyl-diphospho-N-acetylmuramoyl--N-acetylglucosamine-L-ala-D-glu-meso-2-6-diaminopimeloyl-D-ala-D-ala + Peptidoglycan polymer (n-1 subunits) <-> Bactoprenyl diphosphate + Peptidoglycan polymer (n subunits)  (cytosol)

16. D-Glucose-ABC transport (rxn05147_c0), EC 7.5.2.-
   H2O [cytosol] + ATP [cytosol] + D-Glucose [extracellular space] -> Phosphate [cytosol] + H+ [cytosol] + D-Glucose [cytosol] + ADP [cytosol]
   Genes: EABAIN_02315 or EABAIN_08835

17. ATP phosphohydrolase (polar-amino-acid-importing) (rxn05152_c0), EC 3.6.3.21
   H2O [cytosol] + ATP [cytosol] + L-Aspartate [extracellular space] -> Phosphate [cytosol] + H+ [cytosol] + ADP [cytosol] + L-Aspartate [cytosol]
   Genes: EABAIN_09605 or EABAIN_09790

18. Aspartate-H+ symport (rxn05217_c0)
   L-Aspartate [extracellular space] + H+ [extracellular space] <-> H+ [cytosol] + L-Aspartate [cytosol]
   Genes: EABAIN_00185 or EABAIN_05940

19. choline transport via ABC system (rxn05159_c0)
   H2O [cytosol] + ATP [cytosol] + Choline [extracellular space] -> Phosphate [cytosol] + H+ [cytosol] + ADP [cytosol] + Choline [cytosol]
   Genes: EABAIN_02315 or EABAIN_04535 or EABAIN_07485 or EABAIN_07490

20. D-galactose transport via ABC system (rxn05162_c0)
   H2O [cytosol] + ATP [cytosol] + Galactose [extracellular space] -> Phosphate [cytosol] + H+ [cytosol] + ADP [cytosol] + Galactose [cytosol]
   Genes: EABAIN_02315 or EABAIN_08835

21. D-galactose transport in via proton symport (rxn05566_c0)
   Galactose [extracellular space] + H+ [extracellular space] <-> H+ [cytosol] + Galactose [cytosol]
   Genes: EABAIN_07755 or EABAIN_07765 or EABAIN_11040

22. nonpolar-amino-acid-transporting ATPase (rxn05165_c0), EC 3.6.3.22
   H2O [cytosol] + ATP [cytosol] + L-Proline [extracellular space] -> Phosphate [cytosol] + H+ [cytosol] + ADP [cytosol] + L-Proline [cytosol]
   Genes: EABAIN_04535 or EABAIN_04540 or EABAIN_07485 or EABAIN_07490 or EABAIN_09600 or EABAIN_09790

23. Na+/Proline-L symporter (rxn05221_c0)
   L-Proline [extracellular space] + Na+ [extracellular space] <-> L-Proline [cytosol] + Na+ [cytosol]
   Genes: EABAIN_02005 or EABAIN_12060

24. L-proline transport in via proton symport (rxn05638_c0)
   L-Proline [extracellular space] + H+ [extracellular space] <-> H+ [cytosol] + L-Proline [cytosol]
   Genes: EABAIN_02005 or EABAIN_12060

25. transport of l-proline [extraorganism-cytosol](secondary symport) (rxn12451_c0)
   H+ [extracellular space] + L-Proline [periplasm] <-> H+ [cytosol] + L-Proline [cytosol]
   Genes: EABAIN_02005 or EABAIN_12060

26. D-xylose transport via ABC system (rxn05167_c0)
   H2O [cytosol] + ATP [cytosol] + Xylose [extracellular space] -> Phosphate [cytosol] + H+ [cytosol] + ADP [cytosol] + Xylose [cytosol]
   Genes: EABAIN_02315 or EABAIN_07150 or EABAIN_08835

27. D-xylose transport in via proton symport (rxn05671_c0)
   Xylose [extracellular space] + H+ [extracellular space] <-> H+ [cytosol] + Xylose [cytosol]
   Genes: EABAIN_07755 or EABAIN_07765 or EABAIN_07780

28. nonpolar-amino-acid-transporting ATPase (rxn05168_c0), EC 3.6.3.22
   H2O [cytosol] + ATP [cytosol] + L-Valine [extracellular space] -> Phosphate [cytosol] + H+ [cytosol] + ADP [cytosol] + L-Valine [cytosol]
   Genes: EABAIN_09600 or EABAIN_09790

29. L-valine transport in via sodium symport (rxn05242_c0)
   L-Valine [extracellular space] + Na+ [extracellular space] <-> L-Valine [cytosol] + Na+ [cytosol]
   Genes: EABAIN_00445 or EABAIN_03415 or EABAIN_12060

30. L-valine transport in via proton symport (rxn05669_c0)
   L-Valine [extracellular space] + H+ [extracellular space] <-> H+ [cytosol] + L-Valine [cytosol]
   Genes: EABAIN_00445 or EABAIN_03415 or EABAIN_12060

31. ATP phosphohydrolase (taurine-importing) (rxn05172_c0), EC 3.6.3.36, 3.A.1.17.-
   H2O [cytosol] + ATP [cytosol] + Taurine [extracellular space] -> Phosphate [cytosol] + H+ [cytosol] + ADP [cytosol] + Taurine [cytosol]
   Genes: EABAIN_09180

32. thiamine transport via ABC system (rxn05177_c0), EC 7.6.2.p
   H2O [cytosol] + ATP [cytosol] + Thiamin [extracellular space] -> Phosphate [cytosol] + H+ [cytosol] + ADP [cytosol] + Thiamin [cytosol]
   Genes: EABAIN_01845 or EABAIN_06205

33. Thiamine transporter (rxn09657_c0)
   Thiamin [extracellular space] + H+ [extracellular space] <-> H+ [cytosol] + Thiamin [cytosol]
   Genes: EABAIN_02785

34. Glycine betaine transport via ABC system (rxn05181_c0), EC 3.A.1.12.-
   H2O [cytosol] + ATP [cytosol] + BET [extracellular space] -> Phosphate [cytosol] + H+ [cytosol] + ADP [cytosol] + BET [cytosol]
   Genes: EABAIN_04535 or EABAIN_04540 or EABAIN_07485 or EABAIN_07490

35. Uracil permease (rxn05197_c0), EC 2.A.40.-.-
   H+ [extracellular space] + Uracil [extracellular space] <-> H+ [cytosol] + Uracil [cytosol]
   Genes: EABAIN_08640

36. transport of uracil [extraorganism-cytosol](secondary symport) (rxn12368_c0)
   H+ [extracellular space] + Uracil [periplasm] <-> H+ [cytosol] + Uracil [cytosol]
   Genes: EABAIN_08640

37. Transport of cytidine, extracellular (rxn05198_c0)
   H+ [extracellular space] + Cytidine [extracellular space] <-> H+ [cytosol] + Cytidine [cytosol]
   Genes: EABAIN_07150

38. cytidine transport in via sodium symport (rxn10857_c0)
   Cytidine [extracellular space] + Na+ [extracellular space] <-> Cytidine [cytosol] + Na+ [cytosol]
   Genes: EABAIN_07150

39. Uridine permease (rxn05199_c0)
   H+ [extracellular space] + Uridine [extracellular space] <-> H+ [cytosol] + Uridine [cytosol]
   Genes: EABAIN_08820

40. uridine transport in via sodium symport (rxn10895_c0)
   Uridine [extracellular space] + Na+ [extracellular space] <-> Uridine [cytosol] + Na+ [cytosol]
   Genes: EABAIN_08820

41. transport of uridine [extraorganism-cytosol](secondary symport) (rxn12460_c0)
   H+ [extracellular space] + Uridine [periplasm] <-> H+ [cytosol] + Uridine [cytosol]
   Genes: EABAIN_08820

42. Xanthine ion-coupled transport (rxn05202_c0), EC 2.A.40.-.-
   H+ [extracellular space] + XAN [extracellular space] <-> H+ [cytosol] + XAN [cytosol]
   Genes: EABAIN_09355

43. transport of xanthine [extraorganism-cytosol](secondary symport) (rxn12440_c0)
   H+ [extracellular space] + XAN [periplasm] <-> H+ [cytosol] + XAN [cytosol]
   Genes: EABAIN_09355

44. Guanosine ion-coupled transport (rxn05204_c0)
   H+ [extracellular space] + Guanosine [extracellular space] <-> H+ [cytosol] + Guanosine [cytosol]
   Genes: EABAIN_01885 or EABAIN_09355

45. transport of guanosine [extraorganism-cytosol](secondary symport) (rxn12427_c0)
   H+ [extracellular space] + Guanosine [periplasm] <-> H+ [cytosol] + Guanosine [cytosol]
   Genes: EABAIN_01885 or EABAIN_09355

46. Na+/malate symporter (rxn05207_c0)
   L-Malate [extracellular space] + 2 Na+ [extracellular space] <-> L-Malate [cytosol] + 2 Na+ [cytosol]
   Genes: EABAIN_05260

47. Maltose permease MAL31 (rxn05605_c0), EC 2.A.56.-.-
   2 H+ [extracellular space] + L-Malate [extracellular space] <-> 2 H+ [cytosol] + L-Malate [cytosol]
   Genes: EABAIN_05260

48. transport of malate [extraorganism-cytosol](secondary symport) TDT family (rxn12446_c0)
   H+ [extracellular space] + L-Malate [periplasm] <-> H+ [cytosol] + L-Malate [cytosol]
   Genes: EABAIN_05260

49. phosphate Na+ symporter (rxn05210_c0)
   Phosphate [extracellular space] + 2 Na+ [extracellular space] <-> Phosphate [cytosol] + 2 Na+ [cytosol]
   Genes: EABAIN_01885

50. Transport of citrate, extracellular (rxn05211_c0), EC 2.A.1.6.-
   3 H+ [extracellular space] + Citrate [extracellular space] <-> 3 H+ [cytosol] + Citrate [cytosol]
   Genes: EABAIN_05260

51. transport of citrate [extraorganism-cytosol](secondary symport) (rxn12371_c0)
   H+ [extracellular space] + Citrate [periplasm] <-> H+ [cytosol] + Citrate [cytosol]
   Genes: EABAIN_05260

52. Alanine-Sodium symporter (rxn05215_c0)
   Na+ [extracellular space] + L-Alanine [extracellular space] <-> L-Alanine [cytosol] + Na+ [cytosol]
   Genes: EABAIN_02000 or EABAIN_02005 or EABAIN_06775 or EABAIN_12060

53. L-alanine transport in via proton symport (rxn05496_c0)
   H+ [extracellular space] + L-Alanine [extracellular space] <-> H+ [cytosol] + L-Alanine [cytosol]
   Genes: EABAIN_02000 or EABAIN_02005 or EABAIN_06775 or EABAIN_12060

54. Biotin ABC transporter (rxn05223_c0)
   H2O [cytosol] + ATP [cytosol] + BIOT [extracellular space] -> Phosphate [cytosol] + H+ [cytosol] + ADP [cytosol] + BIOT [cytosol]
   Genes: EABAIN_01590 or EABAIN_01595

55. Riboflavin permease (rxn05224_c0)
   Riboflavin [extracellular space] <-> Riboflavin [cytosol]
   Genes: EABAIN_02105 or EABAIN_06850

56. D-glucose transport via PEP:Pyr PTS (rxn05226_c0)
   Phosphoenolpyruvate [cytosol] + D-Glucose [extracellular space] -> Pyruvate [cytosol] + D-glucose-6-phosphate [cytosol]
   Genes: EABAIN_09230 or EABAIN_09240

57. PHEt6 (rxn05306_c0), EC 2.A.3.1.-
   H+ [extracellular space] + L-Phenylalanine [extracellular space] <-> H+ [cytosol] + L-Phenylalanine [cytosol]
   Genes: EABAIN_02005 or EABAIN_09970 or EABAIN_12060

58. SERt2 (rxn05307_c0), EC 2.A.42.-.-
   H+ [extracellular space] + L-Serine [extracellular space] <-> H+ [cytosol] + L-Serine [cytosol]
   Genes: EABAIN_02000 or EABAIN_02005 or EABAIN_12010

59. L-serine via sodium symport (periplasm) (rxn09247_c0)
   Na+ [extracellular space] + L-Serine [extracellular space] <-> L-Serine [cytosol] + Na+ [cytosol]
   Genes: EABAIN_02000 or EABAIN_02005 or EABAIN_12010

60. Phosphatidylserine syntase (n-C18:0) (rxn09210_c0), EC 2.7.8.8
   L-Serine + CDP-1,2-dioctadecanoylglycerol -> 2 H+ + CMP + phosphatidylserine dioctadecanoyl  (cytosol)

61. Phosphatidylserine decarboxylase (n-C18:0) (rxn09202_c0), EC 4.1.1.65
   2 H+ + phosphatidylserine dioctadecanoyl -> CO2 + phosphatidylethanolamine dioctadecanoyl  (cytosol)

62. isoheptadecanoyl-CDPdiacylglycerol-serine O-phosphatidyltransferase (rxn10226_c0), EC 2.7.8.8
   L-Serine + CDP-1,2-diisoheptadecanoylglycerol -> 2 H+ + CMP + Diisoheptadecanoylphosphatidylserine  (cytosol)

63. isoheptadecanoyl-phosphatidylserine decarboxylase (rxn10232_c0), EC 4.1.1.65
   2 H+ + Diisoheptadecanoylphosphatidylserine <-> CO2 + Diisoheptadecanoylphosphatidylethanolamine  (cytosol)

64. anteisoheptadecanoyl-CDPdiacylglycerol-serine O-phosphatidyltransferase (rxn10227_c0), EC 2.7.8.8
   L-Serine + CDP-1,2-dianteisoheptadecanoylglycerol -> 2 H+ + CMP + Dianteisoheptadecanoylphosphatidylserine  (cytosol)

65. anteisoheptadecanoyl-phosphatidylserine decarboxylase (rxn10233_c0), EC 4.1.1.65
   2 H+ + Dianteisoheptadecanoylphosphatidylserine <-> CO2 + Dianteisoheptadecanoylphosphatidylethanolamine  (cytosol)

66. Inorganic phosphate transporter (rxn05312_c0), EC 2.A.20.-.-
   Phosphate [extracellular space] + 2 H+ [extracellular space] <-> Phosphate [cytosol] + 2 H+ [cytosol]
   Genes: EABAIN_01885

67. INSt2r (rxn05316_c0)
   H+ [extracellular space] + Inosine [extracellular space] <-> H+ [cytosol] + Inosine [cytosol]
   Genes: EABAIN_01885

68. transport of inosine [extraorganism-cytosol](secondary symport) (rxn12445_c0)
   H+ [extracellular space] + Inosine [periplasm] <-> H+ [cytosol] + Inosine [cytosol]
   Genes: EABAIN_01885

69. ADNt2r (rxn05318_c0)
   H+ [extracellular space] + Adenosine [extracellular space] <-> H+ [cytosol] + Adenosine [cytosol]
   Genes: EABAIN_01885

70. transport of adenosine [extraorganism-cytosol](secondary symport) (rxn12381_c0)
   H+ [extracellular space] + Adenosine [periplasm] <-> H+ [cytosol] + Adenosine [cytosol]
   Genes: EABAIN_01885

71. Ammonia transport via diffusion (rxn05466_c0)
   NH3 [extracellular space] <-> NH3 [cytosol]
   Genes: EABAIN_08275

72. N-Acetyl-D-glucosamine transport via PEP:Pyr PTS (rxn05485_c0)
   Phosphoenolpyruvate [cytosol] + N-Acetyl-D-glucosamine [extracellular space] -> Pyruvate [cytosol] + N-Acetyl-D-glucosamine 6-phosphate [cytosol]
   Genes: EABAIN_03395 or EABAIN_09240

73. D-alanine transport via proton symport (rxn05494_c0), EC 2.A.3.1.-
   H+ [extracellular space] + D-Alanine [extracellular space] <-> H+ [cytosol] + D-Alanine [cytosol]
   Genes: EABAIN_02000 or EABAIN_02005 or EABAIN_12060

74. D-Alanine-Sodium symporter (rxn13660_c0)
   Na+ [extracellular space] + D-Alanine [extracellular space] <-> D-Alanine [cytosol] + Na+ [cytosol]
   Genes: EABAIN_02000 or EABAIN_02005 or EABAIN_12060

75. D-alanine-poly(phosphoribitol) ligase (rxn10191_c0), EC 6.1.1.13
   45 ATP + 45 D-Alanine + Prenol-45n teichoic acid -> 45 PPi + 90 H+ + 45 AMP + Prenol-45n teichoic acid-alanine substituted  (cytosol)

76. stearoyl-lipoteichoic acid synthesis (n=24), unlinked, D-alanine substituted (rxn10318_c0)
   24 ATP + 24 D-Alanine + Stearoyllipoteichoic acid (n=24), linked, unsubstituted -> 24 PPi + 48 H+ + 24 AMP + Stearoyllipoteichoic acid (n=24), linked, D-alanine substituted  (cytosol)

77. isoheptadecanoyl-lipoteichoic acid synthesis (n=24), unlinked, D-alanine substituted (rxn10319_c0)
   24 ATP + 24 D-Alanine + Isoheptadecanoyllipoteichoic acid (n=24), linked, unsubstituted -> 24 PPi + 48 H+ + 24 AMP + Isoheptadecanoyllipoteichoic acid (n=24), linked, D-alanine substituted  (cytosol)

78. anteisoheptadecanoyl-lipoteichoic acid synthesis (n=24), unlinked, D-alanine substituted (rxn10320_c0)
   24 ATP + 24 D-Alanine + Anteisoheptadecanoyllipoteichoic acid (n=24), linked, unsubstituted -> 24 PPi + 48 H+ + 24 AMP + Anteisoheptadecanoyllipoteichoic acid (n=24), linked, D-alanine substituted  (cytosol)

79. arsenite transporter via uniport (rxn05507_c0)
   Arsenite [cytosol] <-> Arsenite [extracellular space]
   Genes: EABAIN_07765

80. cellobiose transport via PEP:Pyr PTS (rxn05518_c0)
   Phosphoenolpyruvate [cytosol] + CELB [extracellular space] -> Pyruvate [cytosol] + cellobiose 6-phoshate [cytosol]
   Genes: EABAIN_01050 or EABAIN_02285 or EABAIN_02915 or EABAIN_12535

81. D-fructose transport via PEP:Pyr PTS (rxn05560_c0)
   Phosphoenolpyruvate [cytosol] + D-Fructose [extracellular space] -> Pyruvate [cytosol] + D-fructose-1-phosphate [cytosol]
   Genes: EABAIN_00150 or EABAIN_00480 or EABAIN_03520 or EABAIN_05470 or EABAIN_09230 or EABAIN_09240

82. Proline-specific permease (rxn05564_c0)
   H+ [extracellular space] + GABA [extracellular space] <-> H+ [cytosol] + GABA [cytosol]
   Genes: EABAIN_05940 or EABAIN_12060

83. transport of 4-aminobutyrate [extraorganism-cytosol](secondary symport) (rxn12377_c0)
   H+ [extracellular space] + GABA [periplasm] <-> H+ [cytosol] + GABA [cytosol]
   Genes: EABAIN_05940 or EABAIN_12060

84. D-gluconate transport via proton symport, reversible (rxn05571_c0)
   H+ [extracellular space] + GLCN [extracellular space] <-> H+ [cytosol] + GLCN [cytosol]
   Genes: EABAIN_07765 or EABAIN_09230 or EABAIN_12010

85. D-glucose transport in via proton symport (rxn05573_c0)
   D-Glucose [extracellular space] + H+ [extracellular space] -> H+ [cytosol] + D-Glucose [cytosol]
   Genes: EABAIN_07755 or EABAIN_07765 or EABAIN_12455

86. glycerol-3-phosphate transport in via proton symport (rxn05578_c0)
   H+ [extracellular space] + Glycerol-3-phosphate [extracellular space] <-> H+ [cytosol] + Glycerol-3-phosphate [cytosol]
   Genes: EABAIN_02715

87. CTP:sn-glycerol-3-phosphate cytidylyltransferase (rxn00621_c0), EC 2.7.7.39
   CTP + Glycerol-3-phosphate <-> PPi + CDPglycerol  (cytosol)

88. CDP-glycerol:poly(glycerophosphate) glycerophosphotransferase (rxn10192_c0), EC 2.7.8.12
   45 CDPglycerol + N-Acetyl-beta-D-mannosaminyl-1,4-N-acetyl-D- glucosaminyldiphosphoundecaprenol <-> 45 H+ + 45 CMP + Prenol-45n teichoic acid  (cytosol)

89. Poly(glycerol-phosphate) alpha-glucosyltransferase (rxn10193_c0), EC 2.4.1.52
   45 UDP-glucose + Prenol-45n teichoic acid <-> 45 UDP + Prenol-45n teichoic acid-glucose substituted  (cytosol)

90. stearoyl-lipoteichoic acid synthesis (n=24), linked, unsubstituted (rxn10291_c0), EC 2.7.8.12
   24 CDPglycerol + Diglucosyl-1,2 distearoylglycerol <-> 24 H+ + 24 CMP + Stearoyllipoteichoic acid (n=24), linked, unsubstituted  (cytosol)

91. stearoyl-lipoteichoic acid synthesis (n=24), linked, glucose substituted (rxn10300_c0), EC 2.4.1.52
   24 UDP-glucose + Stearoyllipoteichoic acid (n=24), linked, unsubstituted <-> 24 UDP + Stearoyllipoteichoic acid (n=24), linked, glucose substituted  (cytosol)

92. stearoyl-lipoteichoic acid synthesis (n=24), linked, N-acetylglucosamine substituted (rxn10309_c0), EC 2.7.8.-
   24 UDP-N-acetylglucosamine + Stearoyllipoteichoic acid (n=24), linked, unsubstituted <-> 24 UDP + Stearoyllipoteichoic acid (n=24), linked, N-acetyl-D-glucosamine  (cytosol)

93. isoheptadecanoyl-lipoteichoic acid synthesis (n=24), linked, unsubstituted (rxn10292_c0), EC 2.7.8.12
   24 CDPglycerol + Diglucosyl-1,2 diisoheptadecanoylglycerol <-> 24 H+ + 24 CMP + Isoheptadecanoyllipoteichoic acid (n=24), linked, unsubstituted  (cytosol)

94. isoheptadecanoyl-lipoteichoic acid synthesis (n=24), linked, glucose substituted (rxn10301_c0), EC 2.4.1.52
   24 UDP-glucose + Isoheptadecanoyllipoteichoic acid (n=24), linked, unsubstituted <-> 24 UDP + Isoheptadecanoyllipoteichoic acid (n=24), linked, glucose substituted  (cytosol)

95. isoheptadecanoyl-lipoteichoic acid synthesis (n=24), linked, N-acetylglucosamine substituted (rxn10310_c0), EC 2.7.8.-
   24 UDP-N-acetylglucosamine + Isoheptadecanoyllipoteichoic acid (n=24), linked, unsubstituted <-> 24 UDP + Isoheptadecanoyllipoteichoic acid (n=24), linked, N-acetyl-D-glucosamine  (cytosol)

96. anteisoheptadecanoyl-lipoteichoic acid synthesis (n=24), linked, unsubstituted (rxn10293_c0), EC 2.7.8.12
   24 CDPglycerol + Diglucosyl-1,2 dianteisoheptadecanoylglycerol <-> 24 H+ + 24 CMP + Anteisoheptadecanoyllipoteichoic acid (n=24), linked, unsubstituted  (cytosol)

97. anteisoheptadecanoyl-lipoteichoic acid synthesis (n=24), linked, glucose substituted (rxn10302_c0), EC 2.4.1.52
   24 UDP-glucose + Anteisoheptadecanoyllipoteichoic acid (n=24), linked, unsubstituted <-> 24 UDP + Anteisoheptadecanoyllipoteichoic acid (n=24), linked, glucose substituted  (cytosol)

98. anteisoheptadecanoyl-lipoteichoic acid synthesis (n=24), linked, N-acetylglucosamine substituted (rxn10311_c0), EC 2.7.8.-
   24 UDP-N-acetylglucosamine + Anteisoheptadecanoyllipoteichoic acid (n=24), linked, unsubstituted <-> 24 UDP + Anteisoheptadecanoyllipoteichoic acid (n=24), linked, N-acetyl-D-glucosamine  (cytosol)

99. glycerol-3-phosphate acyltransferase (C18:0) (rxn08551_c0), EC 2.3.1.15
   Glycerol-3-phosphate + Octadecanoyl-ACP -> ACP + 1-octadecanoyl-sn-glycerol 3-phosphate  (cytosol)

100. fatty-acyl-ACP synthase (n-C18:0ACP), mitochondrial (rxn09428_c0)
   3 H+ + 2 NADPH + Malonyl-acyl-carrierprotein- + Palmitoyl-ACP <-> H2O + CO2 + 2 NADP + ACP + Octadecanoyl-ACP  (cytosol)

101. isoheptadecanoyl-glycerol-3-phosphate O-acyltransferase (rxn10205_c0), EC 2.3.1.15
   Glycerol-3-phosphate + fa11coa -> CoA + 1-isoheptadecanoyl-sn-glycerol 3-phosphate  (cytosol)

102. anteisoheptadecanoyl-glycerol-3-phosphate O-acyltransferase (rxn10206_c0), EC 2.3.1.15
   Glycerol-3-phosphate + fa12coa -> CoA + 1-anteisoheptadecanoyl-sn-glycerol 3-phosphate  (cytosol)

103. glycine transport in/out via proton symport (rxn05582_c0), EC 2.A.3.1.-
   Glycine [extracellular space] + H+ [extracellular space] <-> H+ [cytosol] + Glycine [cytosol]
   Genes: EABAIN_02000 or EABAIN_02005 or EABAIN_07765 or EABAIN_12060

104. glycine transport in via sodium symport (periplasm) (rxn08661_c0)
   Glycine [extracellular space] + Na+ [extracellular space] <-> Glycine [cytosol] + Na+ [cytosol]
   Genes: EABAIN_02000 or EABAIN_02005 or EABAIN_07765 or EABAIN_12060

105. Succinyl-CoA:glycine C-succinyl-transferase(decarboxylating) (rxn00599_c0), EC 2.3.1.37
   H+ + Glycine + Succinyl-CoA -> CO2 + CoA + 5-Aminolevulinate  (cytosol)

106. 5-aminolevulinate hydro-lyase (adding 5-aminolevulinate and cyclizing; porphobilinogen-forming) (rxn00029_c0), EC 4.2.1.24
   2 5-Aminolevulinate -> 2 H2O + H+ + Porphobilinogen  (cytosol)

107. porphobilinogen:(4-[2-carboxyethyl]-3-[carboxymethyl]pyrrol-2-yl)methyltransferase (hydrolysing) (rxn00060_c0), EC 2.5.1.61, 4.3.1.8
   H2O + 4 Porphobilinogen -> 4 NH3 + Hydroxymethylbilane  (cytosol)

108. Hydroxymethylbilane hydro-lyase(cyclizing) (rxn02264_c0), EC 4.2.1.75
   Hydroxymethylbilane <-> H2O + UroporphyrinogenIII  (cytosol)

109. S-Adenosyl-L-methionine:uroporphyrin-III C-methyltransferase (rxn02287_c0), EC 2.1.1.107
   2 S-Adenosyl-L-methionine + UroporphyrinogenIII <-> H+ + 2 S-Adenosyl-homocysteine + Precorrin 2  (cytosol)

110. S-Adenosyl-L-methionine:uroporphyrin-III C-methyltransferase (rxn02774_c0), EC 1.3.1.76
   NAD + Precorrin 2 -> 2 H+ + NADH + Sirohydrochlorin  (cytosol)

111. sirohydrochlorin ferrochelatase (rxn12221_c0)
   Fe2+ + Sirohydrochlorin <-> 2 H+ + Siroheme  (cytosol)

112. Uroporphyrinogen-III carboxy-lyase (rxn02288_c0), EC 4.1.1.37
   4 H+ + UroporphyrinogenIII -> 4 CO2 + CoproporphyrinogenIII  (cytosol)

113. coproporphyrinogen III oxidase (coproporphyrin-forming) (rxn47796_c0), EC 1.3.3.15
   3 O2 + CoproporphyrinogenIII -> 3 H2O2 + Coproporphyrin III  (cytosol)

114. Myo-inositol transporter 1 (rxn05593_c0)
   H+ [extracellular space] + L-Inositol [extracellular space] <-> H+ [cytosol] + L-Inositol [cytosol]
   Genes: EABAIN_07755 or EABAIN_07765

115. Na+/myo-inositol symporter (periplasm) (rxn08752_c0)
   Na+ [extracellular space] + L-Inositol [extracellular space] <-> L-Inositol [cytosol] + Na+ [cytosol]
   Genes: EABAIN_07755 or EABAIN_07765

116. potassium irreversible transport via proton symporter (rxn05595_c0), EC 2.A.37.-.-
   H+ [cytosol] + K+ [extracellular space] <-> H+ [extracellular space] + K+ [cytosol]
   Genes: EABAIN_02120 or EABAIN_03185 or EABAIN_05305 or EABAIN_08660 or EABAIN_10755

117. D-mannose transport via PEP:Pyr PTS (rxn05610_c0)
   Phosphoenolpyruvate [cytosol] + D-Mannose [extracellular space] -> Pyruvate [cytosol] + D-mannose-6-phosphate [cytosol]
   Genes: EABAIN_03520 or EABAIN_09230

118. D-mannose transport in via proton symport (rxn05611_c0)
   H+ [extracellular space] + D-Mannose [extracellular space] <-> H+ [cytosol] + D-Mannose [cytosol]
   Genes: EABAIN_07755 or EABAIN_07765

119. mannitol transport via PEP:Pyr PTS (rxn05617_c0)
   Phosphoenolpyruvate [cytosol] + D-Mannitol [extracellular space] -> Pyruvate [cytosol] + D-mannitol-1-phosphate [cytosol]
   Genes: EABAIN_00150 or EABAIN_05470

120. manganese transport in via proton antiport (rxn05618_c0), EC 2.A.55.-.-
   2 H+ [cytosol] + Mn2+ [extracellular space] <-> Mn2+ [cytosol] + 2 H+ [extracellular space]
   Genes: EABAIN_01760 or EABAIN_12060 or EABAIN_12980

121. Na(+)-transporting ATPase (rxn05622_c0), EC 3.6.3.7, 7.2.2.1, 7.2.2.3
   H2O [cytosol] + ATP [cytosol] + Na+ [cytosol] -> Phosphate [cytosol] + H+ [cytosol] + ADP [cytosol] + Na+ [extracellular space]
   Genes: EABAIN_03340 or EABAIN_07325 or EABAIN_09625 or EABAIN_09635 or EABAIN_12325

122. propionate transp or t in via proton symp or t (rxn05634_c0), EC 2.A.20.-.-
   H+ [extracellular space] + Propionate [extracellular space] <-> H+ [cytosol] + Propionate [cytosol]
   Genes: EABAIN_02715 or EABAIN_12010

123. Na+/Propionate symporter (periplasm) (rxn09171_c0)
   Na+ [extracellular space] + Propionate [extracellular space] <-> Na+ [cytosol] + Propionate [cytosol]
   Genes: EABAIN_02715 or EABAIN_12010

124. riboflavin transport in via proton symport (rxn05645_c0)
   H+ [extracellular space] + Riboflavin [extracellular space] -> H+ [cytosol] + Riboflavin [cytosol]
   Genes: EABAIN_02105 or EABAIN_06850

125. L-rhamnose transport via proton symport (rxn05646_c0)
   H+ [extracellular space] + L-Rhamnose [extracellular space] <-> H+ [cytosol] + L-Rhamnose [cytosol]
   Genes: EABAIN_01960

126. salicin transport via PEP:Pyr PTS (rxn05647_c0)
   Phosphoenolpyruvate [cytosol] + Salicin [extracellular space] -> Pyruvate [cytosol] + Salicin-6P [cytosol]
   Genes: EABAIN_02915 or EABAIN_07520

127. D-sorbitol transport in via proton symport (rxn05648_c0)
   H+ [extracellular space] + Sorbitol [extracellular space] <-> H+ [cytosol] + Sorbitol [cytosol]
   Genes: EABAIN_07765

128. D-serine transport via proton symport (rxn05649_c0), EC 2.A.3.1.-
   H+ [extracellular space] + D-Serine [extracellular space] <-> H+ [cytosol] + D-Serine [cytosol]
   Genes: EABAIN_02000 or EABAIN_02005 or EABAIN_12060

129. sulfate transport in via proton symport (rxn05651_c0), EC 2.A.53.-.-
   2 H+ [extracellular space] + Sulfate [extracellular space] <-> 2 H+ [cytosol] + Sulfate [cytosol]
   Genes: EABAIN_05305 or EABAIN_07650 or EABAIN_08820

130. sulfate transport via sodium symport (rxn12811_c0)
   2 Na+ [extracellular space] + Sulfate [extracellular space] <-> Sulfate [cytosol] + 2 Na+ [cytosol]
   Genes: EABAIN_05305 or EABAIN_07650 or EABAIN_08820

131. sucrose transport via PEP:Pyr PTS (rxn05655_c0)
   Phosphoenolpyruvate [cytosol] + Sucrose [extracellular space] -> Pyruvate [cytosol] + 6-Phosphosucrose [cytosol]
   Genes: EABAIN_03520

132. L-tryptophan transport in via proton symport (rxn05663_c0), EC 2.A.3.1.-
   H+ [extracellular space] + L-Tryptophan [extracellular space] <-> H+ [cytosol] + L-Tryptophan [cytosol]
   Genes: EABAIN_02005 or EABAIN_09970 or EABAIN_12060

133. D-galacturonate transport via proton symport, reversible (rxn05673_c0), EC 2.A.1.14.-
   H+ [extracellular space] + D-Galacturonate [extracellular space] <-> H+ [cytosol] + D-Galacturonate [cytosol]
   Genes: EABAIN_07755

134. Xanthosine transport via proton symport (rxn05680_c0)
   H+ [extracellular space] + Xanthosine [extracellular space] <-> H+ [cytosol] + Xanthosine [cytosol]
   Genes: EABAIN_07150

135. Butyrate transport via proton symport, reversible (rxn05683_c0)
   H+ [extracellular space] + Butyrate [extracellular space] <-> H+ [cytosol] + Butyrate [cytosol]
   Genes: EABAIN_12010

136. Adonitol transport in via proton symport (rxn05685_c0)
   H+ [extracellular space] + Ribitol [extracellular space] <-> H+ [cytosol] + Ribitol [cytosol]
   Genes: EABAIN_09240

137. L-fucose transport via proton symport (rxn05691_c0)
   H+ [extracellular space] + L-Fucose [extracellular space] <-> H+ [cytosol] + L-Fucose [cytosol]
   Genes: EABAIN_02315

138. L-alanine transport via ABC system (periplasm) (rxn08097_c0), EC 3.6.3.22
   H2O [cytosol] + ATP [cytosol] + L-Alanine [extracellular space] -> Phosphate [cytosol] + H+ [cytosol] + ADP [cytosol] + L-Alanine [cytosol]
   Genes: EABAIN_01960 or EABAIN_07490 or EABAIN_09600 or EABAIN_09790 or EABAIN_10060

139. Chloride/proton antiport (rxn08233_c0)
   H+ [cytosol] + 2 Cl- [extracellular space] <-> H+ [extracellular space] + 2 Cl- [cytosol]
   Genes: EABAIN_00510 or EABAIN_01395 or EABAIN_02105 or EABAIN_05305 or EABAIN_05875 or EABAIN_07650 or EABAIN_08820

140. deoxyguanosine transport in via proton symport (periplasm) (rxn08323_c0)
   H+ [extracellular space] + Deoxyguanosine [extracellular space] <-> H+ [cytosol] + Deoxyguanosine [cytosol]
   Genes: EABAIN_07150

141. D-lactate transport via proton symport (periplasm) (rxn08350_c0)
   H+ [extracellular space] + D-Lactate [extracellular space] <-> H+ [cytosol] + D-Lactate [cytosol]
   Genes: EABAIN_05260 or EABAIN_06690 or EABAIN_11365

142. transport of d-lactate [extraorganism-cytosol](secondary symport) (rxn12366_c0)
   H+ [extracellular space] + D-Lactate [periplasm] <-> H+ [cytosol] + D-Lactate [cytosol]
   Genes: EABAIN_05260 or EABAIN_06690 or EABAIN_11365

143. deoxyuridine transport in via proton symport (periplasm) (rxn08376_c0)
   H+ [extracellular space] + Deoxyuridine [extracellular space] <-> H+ [cytosol] + Deoxyuridine [cytosol]
   Genes: EABAIN_08820

144. transport of deoxyuridine [extraorganism-cytosol](secondary symport) (rxn12418_c0)
   H+ [extracellular space] + Deoxyuridine [periplasm] <-> H+ [cytosol] + Deoxyuridine [cytosol]
   Genes: EABAIN_08820

145. Fructose transport via PEP:Pyr PTS (f6p generating) (periplasm) (rxn08535_c0)
   Phosphoenolpyruvate [cytosol] + D-Fructose [extracellular space] -> Pyruvate [cytosol] + D-fructose-6-phosphate [cytosol]
   Genes: EABAIN_00150 or EABAIN_00480 or EABAIN_03520 or EABAIN_05470 or EABAIN_09230 or EABAIN_09240

146. hydrogen transport via diffusion (extracellular to periplasm) (rxn08691_c0)
   H2 [cytosol] <-> H2 [extracellular space]
   Genes: EABAIN_02250

147. Mercury (Hg+2) ABC transporter (periplasm) (rxn08715_c0)
   H2O [cytosol] + ATP [cytosol] + Hg2+ [cytosol] -> Phosphate [cytosol] + H+ [cytosol] + ADP [cytosol] + Hg2+ [extracellular space]
   Genes: EABAIN_13095

148. L-idonate transport via proton symport, reversible (periplasm) (rxn08742_c0), EC 3.6.3.-
   H+ [extracellular space] + L-Idonate [extracellular space] <-> H+ [cytosol] + L-Idonate [cytosol]
   Genes: EABAIN_12010

149. K(+)-importing ATPase (rxn08762_c0), EC 3.6.3.10, 3.6.3.12, 7.2.2.d
   H2O [cytosol] + ATP [cytosol] + K+ [extracellular space] -> Phosphate [cytosol] + H+ [cytosol] + ADP [cytosol] + K+ [cytosol]
   Genes: EABAIN_06355 or EABAIN_07325 or EABAIN_12325

150. maltotetraose transport via ABC system (periplasm) (rxn08877_c0), EC 3.6.3.18, 7.5.2.1
   H2O [cytosol] + ATP [cytosol] + Maltotetraose [extracellular space] -> Phosphate [cytosol] + H+ [cytosol] + ADP [cytosol] + Maltotetraose [cytosol]
   Genes: EABAIN_02315

151. Mg2+-importing ATPase (rxn08924_c0), EC 3.6.3.2, 7.2.2.m
   H2O [cytosol] + ATP [cytosol] + Mg [extracellular space] -> Phosphate [cytosol] + H+ [cytosol] + ADP [cytosol] + Mg [cytosol]
   Genes: EABAIN_06760 or EABAIN_07325

152. trehalose transport in via proton symporter (rxn09655_c0)
   TRHL [extracellular space] + H+ [extracellular space] <-> H+ [cytosol] + TRHL [cytosol]
   Genes: EABAIN_07755 or EABAIN_07765

153. sucrose transport in via proton symport (rxn09658_c0)
   H+ [extracellular space] + Sucrose [extracellular space] <-> H+ [cytosol] + Sucrose [cytosol]
   Genes: EABAIN_07765

154. maltose transport in via proton symport (rxn09673_c0)
   Maltose [extracellular space] + H+ [extracellular space] <-> H+ [cytosol] + Maltose [cytosol]
   Genes: EABAIN_02315 or EABAIN_07755 or EABAIN_07765

155. D-fructose transport in via proton symport (rxn09681_c0)
   H+ [extracellular space] + D-Fructose [extracellular space] <-> H+ [cytosol] + D-Fructose [cytosol]
   Genes: EABAIN_07755 or EABAIN_07765

156. S-adenosylmethionine permease SAM3 (rxn09696_c0)
   H+ [extracellular space] + S-Adenosyl-L-methionine [extracellular space] <-> H+ [cytosol] + S-Adenosyl-L-methionine [cytosol]
   Genes: EABAIN_12060

157. Spermidine synthase (rxn13085_c0)
   S-Adenosyl-L-methionine + Putrescine -> CO2 + 5-Methylthioadenosine + Spermidine  (cytosol)

158. spermidine transport in via proton antiport (rxn05652_c0)
   Spermidine [cytosol] + H+ [extracellular space] -> H+ [cytosol] + Spermidine [extracellular space]
   Genes: EABAIN_00510

159. spermidine transport via ABC system (rxn05175_c0), EC 3.6.3.31
   H2O [cytosol] + ATP [cytosol] + Spermidine [extracellular space] -> Phosphate [cytosol] + H+ [cytosol] + ADP [cytosol] + Spermidine [cytosol]
   Genes: EABAIN_06205